Nicotinate and nicotinamide metabolism in Helicobacter pylori oki112
Subsystem of 1382921.3 (emmamglass/PATHGENN), a genome-scale metabolic model of Helicobacter pylori oki112. It holds 10 reactions and 11 genes.
The model file names no subsystems; reactions are grouped by the subsystem or pathway that their identifiers have in BiGG, VMH, KEGG or MetaCyc, so a group may be only a fragment of its pathway.
Identifiers like hpyc:HPOKI112_00475 are KEGG genes, often of other species, which seem to stand in for this genome's matching genes.

1. Quinolinate Synthase (rxn20661_c), EC 2.5.1.72
   Iminoaspartate + Glycerone-phosphate => Quinolinate + 2 H2O + Phosphate + H+  (cytosol)
   Genes: hpyc:HPOKI112_00475 or saga:M5M_19155

2. Nicotinamide ribonucleotide phosphohydrolase (rxn30860_c), EC 3.1.3.5
   Nicotinamide ribonucleotide + H2O <=> N-Ribosylnicotinamide + Phosphate  (cytosol)
   Genes: tnr:Thena_1171 or hpyb:HPOKI102_04860

3. N-Ribosylnicotinamide:orthophosphate ribosyltransferase (rxn01646_c), EC 2.4.2.1
   Phosphate + N-Ribosylnicotinamide <=> Nicotinamide + H+ + Ribose 1-phosphate  (cytosol)
   Genes: hpyb:HPOKI102_06220 or grl:LPB144_01320

4. Nicotinate D-ribonucleoside:orthophosphate ribosyltransferase (rxn01647_c), EC 2.4.2.1
   Nicotinate D-ribonucleoside + Phosphate <=> H+ + Niacin + Ribose 1-phosphate  (cytosol)
   Genes: hpyb:HPOKI102_06220 or grl:LPB144_01320

5. Atp:Nicotinamide-Nucleotide Adenylyltransferase, Nucleus (rxn35311_c), EC 2.7.7.1, 2.7.7.18
   ATP + Nicotinamide ribonucleotide <=> NAD + PPi  (cytosol)
   Genes: wsu:WS0670 or hpd:KHP_1229

6. Rxnbwi-19.X (rxn38696_c), EC 2.7.1.23
   ATP + NAD <=> NADP + ADP + H+  (cytosol)
   Genes: hpyc:HPOKI112_07845

7. Nicotinamide-D-ribonucleotide amidohydrolase (rxn01669_c), EC 3.5.1.42
   H2O + Nicotinamide ribonucleotide <=> NH3 + Nicotinate ribonucleotide  (cytosol)
   Genes: hpyc:HPOKI112_05030

8. Nicotinate D-ribonucleotide phosphohydrolase (rxn02400_c), EC 3.1.3.5
   H2O + Nicotinate ribonucleotide => Nicotinate D-ribonucleoside + Phosphate  (cytosol)
   Genes: tnr:Thena_1171 or hpyb:HPOKI102_04860

9. Atp:Nicotinamide-Nucleotide Adenylyltransferase, Nucleus (rxn35310_c), EC 2.7.7.1, 2.7.7.18
   ATP + Nicotinate ribonucleotide => Deamido-NAD + PPi  (cytosol)
   Genes: wsu:WS0670 or hpd:KHP_1229

10. Nad(+) Synthetase (rxn32216_c), EC 6.3.1.5, 6.3.5.1
   ATP + NH3 + Deamido-NAD => NAD + PPi + AMP + 2 H+  (cytosol)
   Genes: hpyc:HPOKI112_01945

Genes: hpyc:HPOKI112_00475, saga:M5M_19155, tnr:Thena_1171, hpyb:HPOKI102_04860, hpyb:HPOKI102_06220, grl:LPB144_01320, wsu:WS0670, hpd:KHP_1229, hpyc:HPOKI112_01945, hpyc:HPOKI112_07845, hpyc:HPOKI112_05030